Path2Models BMID000000141884: Cyanoamino acid metabolism
Organism: Mycobacterium paratuberculosis (strain ATCC BAA-968 / K-10)
10 reactions and 7 genes.
The model assigns no subsystems; reactions are grouped by the KEGG pathway of their KEGG reaction, so a group may be only a fragment of its pathway. Arrows are two-way because the pipeline did not curate directions.

- (6R)-5,10-methylenetetrahydrofolate + H2O + glycine <-> L-serine + (6S)-5,6,7,8-tetrahydrofolate in the intracellular. 5,10-Methylenetetrahydrofolate:glycine hydroxymethyltransferase (EC 2.1.2.1), encoded by MAP2699c or MAP1951c. KEGG R00945.
- H2O + gamma-Glutamyl-beta-cyanoalanine <-> H(+) + 3-cyano-L-alaninate + L-glutamate in the intracellular. (5-Glutamyl)-peptide:amino-acid 5-glutamyltransferase (EC 2.3.2.2), encoded by MAP0607c. KEGG R03970.
- H2O + gamma-glutamyl-beta-aminopropiononitrile <-> β-aminopropionitrile + L-glutamate in the intracellular. gamma-Glutamyl-beta-aminopropiononitrile amidohydrolase (EC 2.3.2.2), encoded by MAP0607c. KEGG R03971.
- H2O + linamarin <-> beta-D-glucose + 2-hydroxy-2-methylpropanenitrile in the intracellular. RXN-5341.c (EC 3.2.1.21), encoded by MAP3625. KEGG R10040.
- beta-D-glucose + (2R)-2-hydroxy-2-methylbutanenitrile <-> lotaustralin + H2O in the intracellular. RXN-9674.c (EC 3.2.1.21), encoded by MAP3625. KEGG R10039.
- H2O + dhurrin <-> beta-D-glucose + (S)-4-hydroxymandelonitrile in the intracellular. RXN-9588.c (EC 3.2.1.-, 3.2.1.21), encoded by MAP3625. KEGG R10035.
- H2O + (R)-amygdalin <-> (R)-prunasin + D-glucopyranose in the intracellular. amygdalin beta-glucosidase (EC 3.2.1.117, 3.2.1.21), encoded by MAP3625. KEGG R02985.
- H2O + (R)-prunasin <-> mandelonitrile + D-glucopyranose in the intracellular. (R)-Prunasin beta-D-glucohydrolase (EC 3.2.1.118, 3.2.1.21), encoded by MAP3625. KEGG R02558.
- NH4(+) + L-aspartate(1-) <-> L-asparagine zwitterion + H2O in the intracellular. L-Asparagine amidohydrolase (EC 3.5.1.1, 3.5.1.38, 3.5.5.4), encoded by MAP1249c or MAP1421 or MAP1941. KEGG R00485.
- H(+) + diphosphate(3-) + AMP + L-asparagine zwitterion <-> NH4(+) + ATP + L-aspartate(1-) in the intracellular. L-aspartate:ammonia ligase (AMP-forming) (EC 6.3.1.1, 6.3.5.4), encoded by MAP1249c or MAP1421 or MAP1941. KEGG R00483.